One subsystem of AGORA2 Clostridium botulinum E1 str BoNT E Beluga, a genome-scale metabolic model of Clostridium botulinum E1 str BoNT E Beluga, version 2.01: 11 reactions and 11 genes.

1. Acetyl-CoA:acetoacetyl-CoA transferase, reversible, EC 2.8.3.8
   Acetoacetyl-CoA + Acetate <-> Acetoacetate + Acetyl-CoA  (cytosol)
   Genes: g.2143.peg.1636 or g.2143.peg.622
   MetaNetX MNXR340

2. Acetyl-CoA:butyrate-CoA transferase, reversible, EC 2.8.3.8
   Acetate + Butanoyl-CoA <-> Acetyl-CoA + Butyrate  (cytosol)
   Genes: g.2143.peg.622 or g.2143.peg.1636
   MetaNetX MNXR980

3. Butyrate kinase, reversible, EC 2.7.2.7
   ATP + Butyrate <-> ADP + Butanoyl phosphate  (cytosol)
   Genes: g.2143.peg.2400
   MetaNetX MNXR6040

4. Phosphate butyryltransferase (EC 2.3.1.19)
   Butanoyl-CoA + phosphate <-> Butanoyl phosphate + CoA  (cytosol)
   Genes: g.2143.peg.2320
   MetaNetX MNXR5821

5. acyl-CoA dehydrogenase (butanoyl-CoA)
   crotonoyl-CoA(4-) + H+ + NADH -> Butanoyl-CoA + NAD+  (cytosol)
   Genes: g.2143.peg.2585 or g.2143.peg.1013 or g.2143.peg.661 or g.2143.peg.1831

6. Conversion of crotonoyl-CoA to butyryl-CoA by Bcd-Etf complex
   crotonoyl-CoA(4-) + Oxidized ferredoxin + 2 H+ + 2 NADH <-> Butanoyl-CoA + Reduced ferredoxin + 2 NAD+  (cytosol)

7. Ferredoxin:NAD oxidoreductase, generating a proton motive force, EC 1.18.1.3
   Reduced ferredoxin [cytosol] + NAD+ [cytosol] <-> Oxidized ferredoxin [cytosol] + H+ [extracellular space] + NADH [cytosol]

8. R R butanediol dehydrogenase, EC 1.1.1.4
   R R 2 3 Butanediol + NAD+ <-> (R)-Acetoin + H+ + NADH  (cytosol)
   Genes: g.2143.peg.2435
   MetaNetX MNXR79587

9. acetoacetyl-CoA reductase reversible
   Acetoacetyl-CoA + H+ + NADPH -> (S)-3-hydroxybutanoyl-CoA(4-) + NADP+  (cytosol)
   Genes: ((g.2143.peg.1752 or g.2143.peg.2267)) or ((g.2143.peg.1752 or g.2143.peg.2267))

10. (S)-3-Hydroxybutanoyl-coa[c] 3-epimerase, EC 5.1.2.3
   (S)-3-hydroxybutanoyl-CoA(4-) <-> (R)-3-hydroxybutanoyl-CoA(4-)  (cytosol)
   MetaNetX MNXR6494

11. (S,S)-Butane-2,3-diol:NAD+ oxidoreductase, EC 1.1.1.76
   (S,S)-2,3-Butanediol + NAD+ <-> (S)-Acetoin + H+ + NADH  (cytosol)
   Genes: g.2143.peg.2435
   MetaNetX MNXR7182

Subsystem: Butanoate metabolism